Menaquinone and Phylloquinone Biosynthesis in an organism or community that the file does not name
Subsystem of MEint11576Balanced (celawson87/reverseEcology), a genome-scale metabolic model of an organism or community that the file does not name. It holds 4 reactions and 3 genes.

reaction | equation | compartment | EC | gene rule | PMID
2-succinyl-5-enolpyruvyl-6-hydroxy-3-cyclohexene-1-carboxylate | H+ + 2-Oxoglutarate + Isochorismate → CO2 + 2-Succinyl-5-enolpyruvyl-6-hydroxy-3-cyclohexene-1-carboxylate | cytoplasm | 2.2.1.9 | kb|g.236129.CDS.1264 | -
O-Succinylbenzoate:CoA ligase (AMP-forming) | ATP + H+ + CoA + Succinylbenzoate → PPi + AMP + Succinylbenzoyl-CoA | cytoplasm | 6.2.1.26 | kb|g.236129.CDS.227 | -
rxn05024 | H+ + Succinylbenzoyl-CoA → H2O + 1,4-Dihydroxy-2-naphthoyl-CoA | cytoplasm | 4.1.3.36 | kb|g.236129.CDS.15 | -
O-Succinylbenzoyl-CoA 1,4-dihydroxy-2-naphthoate-lyase | Succinylbenzoyl-CoA → CoA + 1-4-Dihydroxy-2-naphthoate | cytoplasm | 4.1.3.36 | kb|g.236129.CDS.15 | -